Transport [c, mm] in Saccharomyces cerevisiae S288C (part 2 of 2)
Subsystem of The Consensus Genome-Scale Metabolic Model of Yeast (vttresearch/Comp2GPR), a genome-scale metabolic model of Saccharomyces cerevisiae S288C. It holds 15 reactions and 101 genes.

- diglyceride (1-16:0, 2-18:1) [mitochondrial membrane] ⇌ diglyceride (1-16:0, 2-18:1) [cytoplasm]. diglyceride (1-16:0, 2-18:1) transport, mitochondrial membrane-cytoplasm, encoded by (COX9 [YDL067C] and COX3 [Q0275] and COX12 [YLR038C] and COX13 [YGL191W] and COX2 [Q0250] and COX1 [Q0045] and COX4 [YGL187C]) or (QCR10 [YHR001W-A] and COX3 [Q0275] and COX2 [Q0250]) or (COX3 [Q0275] and COX12 [YLR038C] and COX2 [Q0250] and COX6 [YHR051W] and COX1 [Q0045]) or (COX9 [YDL067C] and COX3 [Q0275] and COX12 [YLR038C] and COX2 [Q0250] and COX8 [YLR395C]) or (COX9 [YDL067C] and COX3 [Q0275] and COX12 [YLR038C] and COX2 [Q0250] and COX7 [YMR256C]) or (COX5A [YNL052W] and COX9 [YDL067C] and COX3 [Q0275] and COX12 [YLR038C] and COX2 [Q0250]) or (DHH1 [YDL160C] and COX3 [Q0275]) or (SSL2 [YIL143C] and RAD3 [YER171W] and COX3 [Q0275] and COX7 [YMR256C]) or (MCM6 [YGL201C] and COX7 [YMR256C] and MCM2 [YBL023C]) or (MCM7 [YBR202W] and COX7 [YMR256C] and MCM2 [YBL023C]) or (DHR2 [YKL078W] and FAL1 [YDR021W]) or (RVB1 [YDR190C] and RVB2 [YPL235W] and SWR1 [YDR334W]) or (INO80 [YGL150C] and RVB1 [YDR190C]) or (COX7 [YMR256C] and MCM3 [YEL032W] and MCM2 [YBL023C]) or (SSL2 [YIL143C] and QCR10 [YHR001W-A] and RAD3 [YER171W]) or (DBP5 [YOR046C] and RAD3 [YER171W]) or (BRR2 [YER172C] and PRP28 [YDR243C]) or (COX6 [YHR051W] and COX9 [YDL067C] and COX12 [YLR038C]) or (COX1 [Q0045] and ATP2 [YJR121W]) or (LHS1 [YKL073W] and KAR2 [YJL034W]) or (COX7 [YMR256C] and MCM5 [YLR274W]) or (COX6 [YHR051W] and AFG2 [YLR397C] and COX12 [YLR038C]) or (MCM4 [YPR019W] and COX7 [YMR256C]) or YND1 [YER005W] or YCF1 [YDR135C] or DED1 [YOR204W] or DBP3 [YGL078C] or PCA1 [YBR295W] or ENA1 [YDR040C] or CHL1 [YPL008W] or FUN30 [YAL019W] or DBP8 [YHR169W] or YRF1-3 [YGR296W] or DBP1 [YPL119C] or HAS1 [YMR290C] or YLR419W or STE6 [YKL209C] or YRF1-2 [YER190W] or YIL177C or HMI1 [YOL095C] or YLL066C or PRP22 [YER013W] or ROK1 [YGL171W] or STH1 [YIL126W] or SPB4 [YFL002C] or VMA1 [YDL185W] or SPF1 [YEL031W] or SKI2 [YLR398C] or YRF1-5 [YLR467W] or PMA1 [YGL008C] or PRP43 [YGL120C] or SSB1 [YDL229W] or DRS1 [YLL008W] or CDC48 [YDL126C] or RAD26 [YJR035W] or YJL225C or YRF1-4 [YLR466W] or YPR204W or CCC2 [YDR270W] or DNA2 [YHR164C] or ECM32 [YER176W] or RAD54 [YGL163C] or YRF1-7 [YPL283C] or PMR1 [YGL167C] or HCA4 [YJL033W] or YBT1 [YLL048C] or RRM3 [YHR031C] or YPK9 [YOR291W] or YLL067C or PIF1 [YML061C] or TIF1 [YKR059W] or YRF1-1 [YDR545W] or SLH1 [YGR271W] or TIF2 [YJL138C] or DBP10 [YDL031W] or SSB2 [YNL209W] or YEL077C or SUV3 [YPL029W] or COQ6 [YGR255C] or YML133C or YRF1-8 [YOR396W] or SGS1 [YMR190C] or SUB2 [YDL084W] or DBP6 [YNR038W] or RRP3 [YHR065C] or DBP2 [YNL112W] or HCS1 [YKL017C] or YRF1-6 [YNL339C] or MSS116 [YDR194C] or ECM16 [YMR128W].
- diglyceride (1-16:1, 2-18:1) [mitochondrial membrane] ⇌ diglyceride (1-16:1, 2-18:1) [cytoplasm]. diglyceride (1-16:1, 2-18:1) transport, mitochondrial membrane-cytoplasm, encoded by (COX9 [YDL067C] and COX3 [Q0275] and COX12 [YLR038C] and COX13 [YGL191W] and COX2 [Q0250] and COX1 [Q0045] and COX4 [YGL187C]) or (QCR10 [YHR001W-A] and COX3 [Q0275] and COX2 [Q0250]) or (COX3 [Q0275] and COX12 [YLR038C] and COX2 [Q0250] and COX6 [YHR051W] and COX1 [Q0045]) or (COX9 [YDL067C] and COX3 [Q0275] and COX12 [YLR038C] and COX2 [Q0250] and COX8 [YLR395C]) or (COX9 [YDL067C] and COX3 [Q0275] and COX12 [YLR038C] and COX2 [Q0250] and COX7 [YMR256C]) or (COX5A [YNL052W] and COX9 [YDL067C] and COX3 [Q0275] and COX12 [YLR038C] and COX2 [Q0250]) or (DHH1 [YDL160C] and COX3 [Q0275]) or (SSL2 [YIL143C] and RAD3 [YER171W] and COX3 [Q0275] and COX7 [YMR256C]) or (MCM6 [YGL201C] and COX7 [YMR256C] and MCM2 [YBL023C]) or (MCM7 [YBR202W] and COX7 [YMR256C] and MCM2 [YBL023C]) or (DHR2 [YKL078W] and FAL1 [YDR021W]) or (RVB1 [YDR190C] and RVB2 [YPL235W] and SWR1 [YDR334W]) or (INO80 [YGL150C] and RVB1 [YDR190C]) or (COX7 [YMR256C] and MCM3 [YEL032W] and MCM2 [YBL023C]) or (SSL2 [YIL143C] and QCR10 [YHR001W-A] and RAD3 [YER171W]) or (DBP5 [YOR046C] and RAD3 [YER171W]) or (BRR2 [YER172C] and PRP28 [YDR243C]) or (COX6 [YHR051W] and COX9 [YDL067C] and COX12 [YLR038C]) or (COX1 [Q0045] and ATP2 [YJR121W]) or (LHS1 [YKL073W] and KAR2 [YJL034W]) or (COX7 [YMR256C] and MCM5 [YLR274W]) or (COX6 [YHR051W] and AFG2 [YLR397C] and COX12 [YLR038C]) or (MCM4 [YPR019W] and COX7 [YMR256C]) or YND1 [YER005W] or YCF1 [YDR135C] or DED1 [YOR204W] or DBP3 [YGL078C] or PCA1 [YBR295W] or ENA1 [YDR040C] or CHL1 [YPL008W] or FUN30 [YAL019W] or DBP8 [YHR169W] or YRF1-3 [YGR296W] or DBP1 [YPL119C] or HAS1 [YMR290C] or YLR419W or STE6 [YKL209C] or YRF1-2 [YER190W] or YIL177C or HMI1 [YOL095C] or YLL066C or PRP22 [YER013W] or ROK1 [YGL171W] or STH1 [YIL126W] or SPB4 [YFL002C] or VMA1 [YDL185W] or SPF1 [YEL031W] or SKI2 [YLR398C] or YRF1-5 [YLR467W] or PMA1 [YGL008C] or PRP43 [YGL120C] or SSB1 [YDL229W] or DRS1 [YLL008W] or CDC48 [YDL126C] or RAD26 [YJR035W] or YJL225C or YRF1-4 [YLR466W] or YPR204W or CCC2 [YDR270W] or DNA2 [YHR164C] or ECM32 [YER176W] or RAD54 [YGL163C] or YRF1-7 [YPL283C] or PMR1 [YGL167C] or HCA4 [YJL033W] or YBT1 [YLL048C] or RRM3 [YHR031C] or YPK9 [YOR291W] or YLL067C or PIF1 [YML061C] or TIF1 [YKR059W] or YRF1-1 [YDR545W] or SLH1 [YGR271W] or TIF2 [YJL138C] or DBP10 [YDL031W] or SSB2 [YNL209W] or YEL077C or SUV3 [YPL029W] or COQ6 [YGR255C] or YML133C or YRF1-8 [YOR396W] or SGS1 [YMR190C] or SUB2 [YDL084W] or DBP6 [YNR038W] or RRP3 [YHR065C] or DBP2 [YNL112W] or HCS1 [YKL017C] or YRF1-6 [YNL339C] or MSS116 [YDR194C] or ECM16 [YMR128W].
- palmitate [mitochondrial membrane] ⇌ palmitate [cytoplasm]. palmitate transport, mitochondrial membrane-cytoplasm, encoded by (COX9 [YDL067C] and COX3 [Q0275] and COX12 [YLR038C] and COX13 [YGL191W] and COX2 [Q0250] and COX1 [Q0045] and COX4 [YGL187C]) or (QCR10 [YHR001W-A] and COX3 [Q0275] and COX2 [Q0250]) or (COX3 [Q0275] and COX12 [YLR038C] and COX2 [Q0250] and COX6 [YHR051W] and COX1 [Q0045]) or (COX9 [YDL067C] and COX3 [Q0275] and COX12 [YLR038C] and COX2 [Q0250] and COX8 [YLR395C]) or (COX9 [YDL067C] and COX3 [Q0275] and COX12 [YLR038C] and COX2 [Q0250] and COX7 [YMR256C]) or (COX5A [YNL052W] and COX9 [YDL067C] and COX3 [Q0275] and COX12 [YLR038C] and COX2 [Q0250]) or (DHH1 [YDL160C] and COX3 [Q0275]) or (SSL2 [YIL143C] and RAD3 [YER171W] and COX3 [Q0275] and COX7 [YMR256C]) or (MCM6 [YGL201C] and COX7 [YMR256C] and MCM2 [YBL023C]) or (MCM7 [YBR202W] and COX7 [YMR256C] and MCM2 [YBL023C]) or (DHR2 [YKL078W] and FAL1 [YDR021W]) or (RVB1 [YDR190C] and RVB2 [YPL235W] and SWR1 [YDR334W]) or (INO80 [YGL150C] and RVB1 [YDR190C]) or (COX7 [YMR256C] and MCM3 [YEL032W] and MCM2 [YBL023C]) or (SSL2 [YIL143C] and QCR10 [YHR001W-A] and RAD3 [YER171W]) or (DBP5 [YOR046C] and RAD3 [YER171W]) or (BRR2 [YER172C] and PRP28 [YDR243C]) or (COX6 [YHR051W] and COX9 [YDL067C] and COX12 [YLR038C]) or (COX1 [Q0045] and ATP2 [YJR121W]) or (LHS1 [YKL073W] and KAR2 [YJL034W]) or (COX7 [YMR256C] and MCM5 [YLR274W]) or (COX6 [YHR051W] and AFG2 [YLR397C] and COX12 [YLR038C]) or (MCM4 [YPR019W] and COX7 [YMR256C]) or YND1 [YER005W] or YCF1 [YDR135C] or DED1 [YOR204W] or DBP3 [YGL078C] or PCA1 [YBR295W] or ENA1 [YDR040C] or CHL1 [YPL008W] or FUN30 [YAL019W] or DBP8 [YHR169W] or YRF1-3 [YGR296W] or DBP1 [YPL119C] or HAS1 [YMR290C] or YLR419W or STE6 [YKL209C] or YRF1-2 [YER190W] or YIL177C or HMI1 [YOL095C] or YLL066C or PRP22 [YER013W] or ROK1 [YGL171W] or STH1 [YIL126W] or SPB4 [YFL002C] or VMA1 [YDL185W] or SPF1 [YEL031W] or SKI2 [YLR398C] or YRF1-5 [YLR467W] or PMA1 [YGL008C] or PRP43 [YGL120C] or SSB1 [YDL229W] or DRS1 [YLL008W] or CDC48 [YDL126C] or RAD26 [YJR035W] or YJL225C or YRF1-4 [YLR466W] or YPR204W or CCC2 [YDR270W] or DNA2 [YHR164C] or ECM32 [YER176W] or RAD54 [YGL163C] or YRF1-7 [YPL283C] or PMR1 [YGL167C] or HCA4 [YJL033W] or YBT1 [YLL048C] or RRM3 [YHR031C] or YPK9 [YOR291W] or YLL067C or PIF1 [YML061C] or TIF1 [YKR059W] or YRF1-1 [YDR545W] or SLH1 [YGR271W] or TIF2 [YJL138C] or DBP10 [YDL031W] or SSB2 [YNL209W] or YEL077C or SUV3 [YPL029W] or COQ6 [YGR255C] or YML133C or YRF1-8 [YOR396W] or SGS1 [YMR190C] or SUB2 [YDL084W] or DBP6 [YNR038W] or RRP3 [YHR065C] or DBP2 [YNL112W] or HCS1 [YKL017C] or YRF1-6 [YNL339C] or MSS116 [YDR194C] or ECM16 [YMR128W].
- stearate [mitochondrial membrane] ⇌ stearate [cytoplasm]. stearate transport, mitochondrial membrane-cytoplasm, encoded by (COX9 [YDL067C] and COX3 [Q0275] and COX12 [YLR038C] and COX13 [YGL191W] and COX2 [Q0250] and COX1 [Q0045] and COX4 [YGL187C]) or (QCR10 [YHR001W-A] and COX3 [Q0275] and COX2 [Q0250]) or (COX3 [Q0275] and COX12 [YLR038C] and COX2 [Q0250] and COX6 [YHR051W] and COX1 [Q0045]) or (COX9 [YDL067C] and COX3 [Q0275] and COX12 [YLR038C] and COX2 [Q0250] and COX8 [YLR395C]) or (COX9 [YDL067C] and COX3 [Q0275] and COX12 [YLR038C] and COX2 [Q0250] and COX7 [YMR256C]) or (COX5A [YNL052W] and COX9 [YDL067C] and COX3 [Q0275] and COX12 [YLR038C] and COX2 [Q0250]) or (DHH1 [YDL160C] and COX3 [Q0275]) or (SSL2 [YIL143C] and RAD3 [YER171W] and COX3 [Q0275] and COX7 [YMR256C]) or (MCM6 [YGL201C] and COX7 [YMR256C] and MCM2 [YBL023C]) or (MCM7 [YBR202W] and COX7 [YMR256C] and MCM2 [YBL023C]) or (DHR2 [YKL078W] and FAL1 [YDR021W]) or (RVB1 [YDR190C] and RVB2 [YPL235W] and SWR1 [YDR334W]) or (INO80 [YGL150C] and RVB1 [YDR190C]) or (COX7 [YMR256C] and MCM3 [YEL032W] and MCM2 [YBL023C]) or (SSL2 [YIL143C] and QCR10 [YHR001W-A] and RAD3 [YER171W]) or (DBP5 [YOR046C] and RAD3 [YER171W]) or (BRR2 [YER172C] and PRP28 [YDR243C]) or (COX6 [YHR051W] and COX9 [YDL067C] and COX12 [YLR038C]) or (COX1 [Q0045] and ATP2 [YJR121W]) or (LHS1 [YKL073W] and KAR2 [YJL034W]) or (COX7 [YMR256C] and MCM5 [YLR274W]) or (COX6 [YHR051W] and AFG2 [YLR397C] and COX12 [YLR038C]) or (MCM4 [YPR019W] and COX7 [YMR256C]) or YND1 [YER005W] or YCF1 [YDR135C] or DED1 [YOR204W] or DBP3 [YGL078C] or PCA1 [YBR295W] or ENA1 [YDR040C] or CHL1 [YPL008W] or FUN30 [YAL019W] or DBP8 [YHR169W] or YRF1-3 [YGR296W] or DBP1 [YPL119C] or HAS1 [YMR290C] or YLR419W or STE6 [YKL209C] or YRF1-2 [YER190W] or YIL177C or HMI1 [YOL095C] or YLL066C or PRP22 [YER013W] or ROK1 [YGL171W] or STH1 [YIL126W] or SPB4 [YFL002C] or VMA1 [YDL185W] or SPF1 [YEL031W] or SKI2 [YLR398C] or YRF1-5 [YLR467W] or PMA1 [YGL008C] or PRP43 [YGL120C] or SSB1 [YDL229W] or DRS1 [YLL008W] or CDC48 [YDL126C] or RAD26 [YJR035W] or YJL225C or YRF1-4 [YLR466W] or YPR204W or CCC2 [YDR270W] or DNA2 [YHR164C] or ECM32 [YER176W] or RAD54 [YGL163C] or YRF1-7 [YPL283C] or PMR1 [YGL167C] or HCA4 [YJL033W] or YBT1 [YLL048C] or RRM3 [YHR031C] or YPK9 [YOR291W] or YLL067C or PIF1 [YML061C] or TIF1 [YKR059W] or YRF1-1 [YDR545W] or SLH1 [YGR271W] or TIF2 [YJL138C] or DBP10 [YDL031W] or SSB2 [YNL209W] or YEL077C or SUV3 [YPL029W] or COQ6 [YGR255C] or YML133C or YRF1-8 [YOR396W] or SGS1 [YMR190C] or SUB2 [YDL084W] or DBP6 [YNR038W] or RRP3 [YHR065C] or DBP2 [YNL112W] or HCS1 [YKL017C] or YRF1-6 [YNL339C] or MSS116 [YDR194C] or ECM16 [YMR128W].
- CoA [mitochondrial membrane] ⇌ CoA [cytoplasm]. coenzyme A transport, mitochondrial membrane-cytoplasm, encoded by (COX9 [YDL067C] and COX3 [Q0275] and COX12 [YLR038C] and COX13 [YGL191W] and COX2 [Q0250] and COX1 [Q0045] and COX4 [YGL187C]) or (QCR10 [YHR001W-A] and COX3 [Q0275] and COX2 [Q0250]) or (COX3 [Q0275] and COX12 [YLR038C] and COX2 [Q0250] and COX6 [YHR051W] and COX1 [Q0045]) or (COX9 [YDL067C] and COX3 [Q0275] and COX12 [YLR038C] and COX2 [Q0250] and COX8 [YLR395C]) or (COX9 [YDL067C] and COX3 [Q0275] and COX12 [YLR038C] and COX2 [Q0250] and COX7 [YMR256C]) or (COX5A [YNL052W] and COX9 [YDL067C] and COX3 [Q0275] and COX12 [YLR038C] and COX2 [Q0250]) or (DHH1 [YDL160C] and COX3 [Q0275]) or (SSL2 [YIL143C] and RAD3 [YER171W] and COX3 [Q0275] and COX7 [YMR256C]) or (MCM6 [YGL201C] and COX7 [YMR256C] and MCM2 [YBL023C]) or (MCM7 [YBR202W] and COX7 [YMR256C] and MCM2 [YBL023C]) or (DHR2 [YKL078W] and FAL1 [YDR021W]) or (RVB1 [YDR190C] and RVB2 [YPL235W] and SWR1 [YDR334W]) or (INO80 [YGL150C] and RVB1 [YDR190C]) or (COX7 [YMR256C] and MCM3 [YEL032W] and MCM2 [YBL023C]) or (SSL2 [YIL143C] and QCR10 [YHR001W-A] and RAD3 [YER171W]) or (DBP5 [YOR046C] and RAD3 [YER171W]) or (BRR2 [YER172C] and PRP28 [YDR243C]) or (COX6 [YHR051W] and COX9 [YDL067C] and COX12 [YLR038C]) or (COX1 [Q0045] and ATP2 [YJR121W]) or (LHS1 [YKL073W] and KAR2 [YJL034W]) or (COX7 [YMR256C] and MCM5 [YLR274W]) or (COX6 [YHR051W] and AFG2 [YLR397C] and COX12 [YLR038C]) or (MCM4 [YPR019W] and COX7 [YMR256C]) or YND1 [YER005W] or YCF1 [YDR135C] or DED1 [YOR204W] or DBP3 [YGL078C] or PCA1 [YBR295W] or ENA1 [YDR040C] or CHL1 [YPL008W] or FUN30 [YAL019W] or DBP8 [YHR169W] or YRF1-3 [YGR296W] or DBP1 [YPL119C] or HAS1 [YMR290C] or YLR419W or STE6 [YKL209C] or YRF1-2 [YER190W] or YIL177C or HMI1 [YOL095C] or YLL066C or PRP22 [YER013W] or ROK1 [YGL171W] or STH1 [YIL126W] or SPB4 [YFL002C] or VMA1 [YDL185W] or SPF1 [YEL031W] or SKI2 [YLR398C] or YRF1-5 [YLR467W] or PMA1 [YGL008C] or PRP43 [YGL120C] or SSB1 [YDL229W] or DRS1 [YLL008W] or CDC48 [YDL126C] or RAD26 [YJR035W] or YJL225C or YRF1-4 [YLR466W] or YPR204W or CCC2 [YDR270W] or DNA2 [YHR164C] or ECM32 [YER176W] or RAD54 [YGL163C] or YRF1-7 [YPL283C] or PMR1 [YGL167C] or HCA4 [YJL033W] or YBT1 [YLL048C] or RRM3 [YHR031C] or YPK9 [YOR291W] or YLL067C or PIF1 [YML061C] or TIF1 [YKR059W] or YRF1-1 [YDR545W] or SLH1 [YGR271W] or TIF2 [YJL138C] or DBP10 [YDL031W] or SSB2 [YNL209W] or YEL077C or SUV3 [YPL029W] or COQ6 [YGR255C] or YML133C or YRF1-8 [YOR396W] or SGS1 [YMR190C] or SUB2 [YDL084W] or DBP6 [YNR038W] or RRP3 [YHR065C] or DBP2 [YNL112W] or HCS1 [YKL017C] or YRF1-6 [YNL339C] or MSS116 [YDR194C] or ECM16 [YMR128W].
- phosphatidylglycerol backbone [mitochondrial membrane] → phosphatidylglycerol backbone [cytoplasm]. phosphatidylglycerol transport, encoded by (COX9 [YDL067C] and COX3 [Q0275] and COX12 [YLR038C] and COX13 [YGL191W] and COX2 [Q0250] and COX1 [Q0045] and COX4 [YGL187C]) or (QCR10 [YHR001W-A] and COX3 [Q0275] and COX2 [Q0250]) or (COX3 [Q0275] and COX12 [YLR038C] and COX2 [Q0250] and COX6 [YHR051W] and COX1 [Q0045]) or (COX9 [YDL067C] and COX3 [Q0275] and COX12 [YLR038C] and COX2 [Q0250] and COX8 [YLR395C]) or (COX9 [YDL067C] and COX3 [Q0275] and COX12 [YLR038C] and COX2 [Q0250] and COX7 [YMR256C]) or (COX5A [YNL052W] and COX9 [YDL067C] and COX3 [Q0275] and COX12 [YLR038C] and COX2 [Q0250]) or (DHH1 [YDL160C] and COX3 [Q0275]) or (SSL2 [YIL143C] and RAD3 [YER171W] and COX3 [Q0275] and COX7 [YMR256C]) or (MCM6 [YGL201C] and COX7 [YMR256C] and MCM2 [YBL023C]) or (MCM7 [YBR202W] and COX7 [YMR256C] and MCM2 [YBL023C]) or (DHR2 [YKL078W] and FAL1 [YDR021W]) or (RVB1 [YDR190C] and RVB2 [YPL235W] and SWR1 [YDR334W]) or (INO80 [YGL150C] and RVB1 [YDR190C]) or (COX7 [YMR256C] and MCM3 [YEL032W] and MCM2 [YBL023C]) or (SSL2 [YIL143C] and QCR10 [YHR001W-A] and RAD3 [YER171W]) or (DBP5 [YOR046C] and RAD3 [YER171W]) or (BRR2 [YER172C] and PRP28 [YDR243C]) or (COX6 [YHR051W] and COX9 [YDL067C] and COX12 [YLR038C]) or (COX1 [Q0045] and ATP2 [YJR121W]) or (LHS1 [YKL073W] and KAR2 [YJL034W]) or (COX7 [YMR256C] and MCM5 [YLR274W]) or (COX6 [YHR051W] and AFG2 [YLR397C] and COX12 [YLR038C]) or (MCM4 [YPR019W] and COX7 [YMR256C]) or YND1 [YER005W] or YCF1 [YDR135C] or DED1 [YOR204W] or DBP3 [YGL078C] or PCA1 [YBR295W] or ENA1 [YDR040C] or CHL1 [YPL008W] or FUN30 [YAL019W] or DBP8 [YHR169W] or YRF1-3 [YGR296W] or DBP1 [YPL119C] or HAS1 [YMR290C] or YLR419W or STE6 [YKL209C] or YRF1-2 [YER190W] or YIL177C or HMI1 [YOL095C] or YLL066C or PRP22 [YER013W] or ROK1 [YGL171W] or STH1 [YIL126W] or SPB4 [YFL002C] or VMA1 [YDL185W] or SPF1 [YEL031W] or SKI2 [YLR398C] or YRF1-5 [YLR467W] or PMA1 [YGL008C] or PRP43 [YGL120C] or SSB1 [YDL229W] or DRS1 [YLL008W] or CDC48 [YDL126C] or RAD26 [YJR035W] or YJL225C or YRF1-4 [YLR466W] or YPR204W or CCC2 [YDR270W] or DNA2 [YHR164C] or ECM32 [YER176W] or RAD54 [YGL163C] or YRF1-7 [YPL283C] or PMR1 [YGL167C] or HCA4 [YJL033W] or YBT1 [YLL048C] or RRM3 [YHR031C] or YPK9 [YOR291W] or YLL067C or PIF1 [YML061C] or TIF1 [YKR059W] or YRF1-1 [YDR545W] or SLH1 [YGR271W] or TIF2 [YJL138C] or DBP10 [YDL031W] or SSB2 [YNL209W] or YEL077C or SUV3 [YPL029W] or COQ6 [YGR255C] or YML133C or YRF1-8 [YOR396W] or SGS1 [YMR190C] or SUB2 [YDL084W] or DBP6 [YNR038W] or RRP3 [YHR065C] or DBP2 [YNL112W] or HCS1 [YKL017C] or YRF1-6 [YNL339C] or MSS116 [YDR194C] or ECM16 [YMR128W]. pseudo-reaction part of the SLIMEr formalism (PR #112); units in mg/gDWh
- cardiolipin backbone [mitochondrial membrane] → cardiolipin backbone [cytoplasm]. cardiolipin transport, encoded by (COX9 [YDL067C] and COX3 [Q0275] and COX12 [YLR038C] and COX13 [YGL191W] and COX2 [Q0250] and COX1 [Q0045] and COX4 [YGL187C]) or (QCR10 [YHR001W-A] and COX3 [Q0275] and COX2 [Q0250]) or (COX3 [Q0275] and COX12 [YLR038C] and COX2 [Q0250] and COX6 [YHR051W] and COX1 [Q0045]) or (COX9 [YDL067C] and COX3 [Q0275] and COX12 [YLR038C] and COX2 [Q0250] and COX8 [YLR395C]) or (COX9 [YDL067C] and COX3 [Q0275] and COX12 [YLR038C] and COX2 [Q0250] and COX7 [YMR256C]) or (COX5A [YNL052W] and COX9 [YDL067C] and COX3 [Q0275] and COX12 [YLR038C] and COX2 [Q0250]) or (DHH1 [YDL160C] and COX3 [Q0275]) or (SSL2 [YIL143C] and RAD3 [YER171W] and COX3 [Q0275] and COX7 [YMR256C]) or (MCM6 [YGL201C] and COX7 [YMR256C] and MCM2 [YBL023C]) or (MCM7 [YBR202W] and COX7 [YMR256C] and MCM2 [YBL023C]) or (DHR2 [YKL078W] and FAL1 [YDR021W]) or (RVB1 [YDR190C] and RVB2 [YPL235W] and SWR1 [YDR334W]) or (INO80 [YGL150C] and RVB1 [YDR190C]) or (COX7 [YMR256C] and MCM3 [YEL032W] and MCM2 [YBL023C]) or (SSL2 [YIL143C] and QCR10 [YHR001W-A] and RAD3 [YER171W]) or (DBP5 [YOR046C] and RAD3 [YER171W]) or (BRR2 [YER172C] and PRP28 [YDR243C]) or (COX6 [YHR051W] and COX9 [YDL067C] and COX12 [YLR038C]) or (COX1 [Q0045] and ATP2 [YJR121W]) or (LHS1 [YKL073W] and KAR2 [YJL034W]) or (COX7 [YMR256C] and MCM5 [YLR274W]) or (COX6 [YHR051W] and AFG2 [YLR397C] and COX12 [YLR038C]) or (MCM4 [YPR019W] and COX7 [YMR256C]) or YND1 [YER005W] or YCF1 [YDR135C] or DED1 [YOR204W] or DBP3 [YGL078C] or PCA1 [YBR295W] or ENA1 [YDR040C] or CHL1 [YPL008W] or FUN30 [YAL019W] or DBP8 [YHR169W] or YRF1-3 [YGR296W] or DBP1 [YPL119C] or HAS1 [YMR290C] or YLR419W or STE6 [YKL209C] or YRF1-2 [YER190W] or YIL177C or HMI1 [YOL095C] or YLL066C or PRP22 [YER013W] or ROK1 [YGL171W] or STH1 [YIL126W] or SPB4 [YFL002C] or VMA1 [YDL185W] or SPF1 [YEL031W] or SKI2 [YLR398C] or YRF1-5 [YLR467W] or PMA1 [YGL008C] or PRP43 [YGL120C] or SSB1 [YDL229W] or DRS1 [YLL008W] or CDC48 [YDL126C] or RAD26 [YJR035W] or YJL225C or YRF1-4 [YLR466W] or YPR204W or CCC2 [YDR270W] or DNA2 [YHR164C] or ECM32 [YER176W] or RAD54 [YGL163C] or YRF1-7 [YPL283C] or PMR1 [YGL167C] or HCA4 [YJL033W] or YBT1 [YLL048C] or RRM3 [YHR031C] or YPK9 [YOR291W] or YLL067C or PIF1 [YML061C] or TIF1 [YKR059W] or YRF1-1 [YDR545W] or SLH1 [YGR271W] or TIF2 [YJL138C] or DBP10 [YDL031W] or SSB2 [YNL209W] or YEL077C or SUV3 [YPL029W] or COQ6 [YGR255C] or YML133C or YRF1-8 [YOR396W] or SGS1 [YMR190C] or SUB2 [YDL084W] or DBP6 [YNR038W] or RRP3 [YHR065C] or DBP2 [YNL112W] or HCS1 [YKL017C] or YRF1-6 [YNL339C] or MSS116 [YDR194C] or ECM16 [YMR128W]. pseudo-reaction part of the SLIMEr formalism (PR #112); units in mg/gDWh